EMBL GEMs Kocuria rhizophila DC2201 DC2201 NBRC 103217: Exchange and demand reactions
Organism: Kocuria rhizophila DC2201 DC2201 NBRC 103217
132 reactions.

Boundary reactions, extracellular space, both ways: D-Glucose; H2O; H+; 2-Phosphoglycolate; L-Alanine; Chloride; L-alanine-D-glutamate-meso-2,6-diaminoheptanedioate-D-alanine; 5-Dehydro-D-gluconate; L-Arabinose; L Arabinitol; 4-Aminobutanoate; Acetoacetate; Acetaldehyde; Choline; Phosphate; Riboflavin; R Acetoin; Acetyl-cystine-bimane; Ammonium; 2-Oxoglutarate; L-Malate; D-Alanyl-D-alanine; L-Asparagine; D-Alanine; L-Glutamine; Glycine; L-Serine; L-Threonine; L-Arginine; Maltose; Amylose (n=300 repeat units, alpha-1,4-glc); N-Acetyl-D-glucosamine(anhydrous)N-Acetylmuramic acid; Fe3+; L-Lysine; Ornithine; L-Aspartate; Arsenite; Arsenate; Potassium; L-Proline; Beta-Alanine; Bimane; R R 2 3 Butanediol; Butanesulfonate; Butyrate (n-C4:0); Calcium; Catechol; Citrate; Magnesium; Mn2+; Co2+; Zinc; Succinate; Formate; CO2; L-Carnitine; Cu2+; O2; L-Glutamate; Cytidine; Decanoate (n-C10:0); Deoxycytidine; D-Lactate; D-Serine; Tetradecanoate (n-C14:0); Ethanolamine; Ethanesulfonate; Fe2+; Folate; D-Fructose; Fumarate; D-Galactose; Reduced glutathione; D-Gluconate; D Gluconate; D-Glucuronate; Glycerol 3-phosphate; D-Glyceraldehyde; Glycine betaine; Glycolate; Glycogen (n=1500 repeat units) (glc alpha 1,4/6 glc); Glycerol; Guanine; Hydrogen sulfide; Protoheme; Hexanesulfonate; L-Histidine; 4-Hydroxyphenylacetate; Hypoxanthine; Hexanoate (n-C6:0); Taurine; Isocitrate; Indole 3 acetaldehyde; Myo-Inositol; Isethionate; L-Lactate; Maltoheptaose; D-Mannose 1-phosphate; Mannotriose (beta-1,4); Two linked disacharide pentapeptide murein units (uncrosslinked, middle of chain); Two disacharide linked murein units, pentapeptide crosslinked tetrapeptide (A2pm->D-ala) (middle of chain); Two disacharide linked murein units, pentapeptide corsslinked tripeptide (A2pm->A2pm) (middle of chain); Three linked disacharide pentapeptide murein units (uncrosslinked, middle of chain); Three disacharide linked murein units (pentapeptide crosslinked tetrapeptide (A2pm->D-ala) tetrapeptide corsslinked tetrapeptide (A2pm->D-ala)) (middle of chain); L-Methionine; Undecaprenyl-diphospho-N-acetylmuramoyl-(N-acetylglucosamine)-L-ala-D-glu-meso-2,6-diaminopimeloyl-D-ala-D-ala; Undecaprenyl diphosphate; Methanesulfonate; Nitrite; Nitric oxide; Uridine; Octanoate (n-C8:0); Phenylacetaldehyde; Phenylacetic acid; (R)-Pantothenate; Putrescine; Sulfate; Urate; Spermidine; Urea; D-Ribose; Salmochelin-S4-Fe-III; Salmochelin-S4; Shikimate; Sulfoacetate; L-tartrate; Thymidine; Trehalose; Uracil; Xanthine.

Boundary reactions, cytosol, leaves the system: 4-Hydroxy-benzyl alcohol; Siroheme.